Streptomycin biosynthesis in Gallibacterium anatis UMN179
Subsystem of KBase model GCF_000209675.1, a genome-scale metabolic model of Gallibacterium anatis UMN179. It holds 5 reactions and 2 genes.
The model file names no subsystems; reactions are grouped by the subsystem or pathway that their identifiers have in BiGG, VMH, KEGG or MetaCyc, so a group may be only a fragment of its pathway.

reaction | equation | compartment | EC | gene rule | PMID
1D-myo-Inositol 3-phosphate phosphohydrolase | H2O + Inositol 3-phosphate → Phosphate + L-Inositol | cytosol | 3.1.3.25 | UMN179_RS08990 | -
dTTP:alpha-D-glucose-1-phosphate thymidylyltransferase | Glucose-1-phosphate + TTP → PPi + dTDPglucose | cytosol | 2.7.7.24 | - | -
dTDPglucose 4,6-hydro-lyase | dTDPglucose → H2O + dTDP-4-oxo-6-deoxy-D-glucose | cytosol | 4.2.1.46 | UMN179_RS10795 | -
dTDP-4-dehydro-6-deoxy-D-glucose 3,5-epimerase | dTDP-4-oxo-6-deoxy-D-glucose → dTDP-4-oxo-L-rhamnose | cytosol | 5.1.3.13 | - | -
dTDP-6-deoxy-L-mannose:NADP+ 4-oxidoreductase | NADPH + H+ + dTDP-4-oxo-L-rhamnose → NADP + dTDP-rhamnose | cytosol | 1.1.1.133 | - | -

Genes: UMN179_RS10795, UMN179_RS08990